A KEGG organism pathway
Organism: Shewanella baltica BA175 (Prokaryotes > Bacteria > other Gammaproteobacteria > Shewanella)
Projected from a reference pathway through KEGG orthologs, so not all of it need apply to this organism.

Reaction sequence 1
(1) Acetyl-[acyl-carrier protein] + Malonyl-[acyl-carrier protein] => Acetoacetyl-[acp]. Acetyl-[acyl-carrier protein] + Malonyl-[acyl-carrier protein] <=> Acetoacetyl-[acp] + CO2 + Acyl-carrier protein (R04355, EC 2.3.1.179, 2.3.1.41). Catalysed by 3-oxoacyl-[acyl-carrier-protein] synthase I: Sbal175_1607, Sbal175_3915; 3-oxoacyl-[acyl-carrier-protein] synthase II: Sbal175_2619, Sbal175_3918.
(2) Acetoacetyl-[acp] <=> (3R)-3-Hydroxybutanoyl-[acyl-carrier protein]. (3R)-3-Hydroxybutanoyl-[acyl-carrier protein] + NADP+ <=> Acetoacetyl-[acp] + NADPH + H+ (R04533, EC 1.1.1.100). Catalysed by 3-oxoacyl-[acyl-carrier protein] reductase: Sbal175_1387, Sbal175_2621, Sbal175_2830, Sbal175_3917, Sbal175_4181.
(3) (3R)-3-Hydroxybutanoyl-[acyl-carrier protein] <=> But-2-enoyl-[acyl-carrier protein]. (3R)-3-Hydroxybutanoyl-[acyl-carrier protein] <=> But-2-enoyl-[acyl-carrier protein] + H2O (R04428, EC 4.2.1.59). Catalysed by 3-hydroxyacyl-[acyl-carrier protein] dehydratase / trans-2-decenoyl-[acyl-carrier protein] isomerase: Sbal175_1763; 3-hydroxyacyl-[acyl-carrier-protein] dehydratase: Sbal175_2872.
(4) But-2-enoyl-[acyl-carrier protein] <=> Butyryl-[acp]. Butyryl-[acp] + NAD+ <=> But-2-enoyl-[acyl-carrier protein] + NADH + H+ (R04429, EC 1.3.1.9). Catalysed by enoyl-[acyl-carrier protein] reductase / trans-2-enoyl-CoA reductase (NAD+): Sbal175_2728.
(5) Butyryl-[acp] + Malonyl-[acyl-carrier protein] => 3-Oxohexanoyl-[acp]. Butyryl-[acp] + Malonyl-[acyl-carrier protein] <=> 3-Oxohexanoyl-[acp] + CO2 + Acyl-carrier protein (R04952, EC 2.3.1.179, 2.3.1.41). Catalysed by 3-oxoacyl-[acyl-carrier-protein] synthase I: Sbal175_1607, Sbal175_3915; 3-oxoacyl-[acyl-carrier-protein] synthase II: Sbal175_2619, Sbal175_3918.
(6) 3-Oxohexanoyl-[acp] <=> (3R)-3-Hydroxyhexanoyl-[acyl-carrier protein]. (3R)-3-Hydroxyhexanoyl-[acyl-carrier protein] + NADP+ <=> 3-Oxohexanoyl-[acp] + NADPH + H+ (R04953, EC 1.1.1.100). Catalysed by 3-oxoacyl-[acyl-carrier protein] reductase: Sbal175_1387, Sbal175_2621, Sbal175_2830, Sbal175_3917, Sbal175_4181.
(7) (3R)-3-Hydroxyhexanoyl-[acyl-carrier protein] <=> trans-Hex-2-enoyl-[acp]. (3R)-3-Hydroxyhexanoyl-[acyl-carrier protein] <=> trans-Hex-2-enoyl-[acp] + H2O (R04954, EC 4.2.1.59). Catalysed by 3-hydroxyacyl-[acyl-carrier protein] dehydratase / trans-2-decenoyl-[acyl-carrier protein] isomerase: Sbal175_1763; 3-hydroxyacyl-[acyl-carrier-protein] dehydratase: Sbal175_2872.
(8) trans-Hex-2-enoyl-[acp] <=> Hexanoyl-[acp]. Hexanoyl-[acp] + NAD+ <=> trans-Hex-2-enoyl-[acp] + NADH + H+ (R04955, EC 1.3.1.9). Catalysed by enoyl-[acyl-carrier protein] reductase / trans-2-enoyl-CoA reductase (NAD+): Sbal175_2728.
(9) Hexanoyl-[acp] + Malonyl-[acyl-carrier protein] => 3-Oxooctanoyl-[acp]. Hexanoyl-[acp] + Malonyl-[acyl-carrier protein] <=> 3-Oxooctanoyl-[acp] + CO2 + Acyl-carrier protein (R04957, EC 2.3.1.179, 2.3.1.41). Catalysed by 3-oxoacyl-[acyl-carrier-protein] synthase I: Sbal175_1607, Sbal175_3915; 3-oxoacyl-[acyl-carrier-protein] synthase II: Sbal175_2619, Sbal175_3918.
(10) 3-Oxooctanoyl-[acp] <=> (3R)-3-Hydroxyoctanoyl-[acyl-carrier protein]. (3R)-3-Hydroxyoctanoyl-[acyl-carrier protein] + NADP+ <=> 3-Oxooctanoyl-[acp] + NADPH + H+ (R04536, EC 1.1.1.100). Catalysed by 3-oxoacyl-[acyl-carrier protein] reductase: Sbal175_1387, Sbal175_2621, Sbal175_2830, Sbal175_3917, Sbal175_4181.
(11) (3R)-3-Hydroxyoctanoyl-[acyl-carrier protein] <=> trans-Oct-2-enoyl-[acp]. (3R)-3-Hydroxyoctanoyl-[acyl-carrier protein] <=> trans-Oct-2-enoyl-[acp] + H2O (R04537, EC 4.2.1.59). Catalysed by 3-hydroxyacyl-[acyl-carrier protein] dehydratase / trans-2-decenoyl-[acyl-carrier protein] isomerase: Sbal175_1763; 3-hydroxyacyl-[acyl-carrier-protein] dehydratase: Sbal175_2872.
(12) trans-Oct-2-enoyl-[acp] <=> Octanoyl-[acp]. Octanoyl-[acp] + NAD+ <=> trans-Oct-2-enoyl-[acp] + NADH + H+ (R04958, EC 1.3.1.9). Catalysed by enoyl-[acyl-carrier protein] reductase / trans-2-enoyl-CoA reductase (NAD+): Sbal175_2728.
(13) Octanoyl-[acp] + Malonyl-[acyl-carrier protein] => 3-Oxodecanoyl-[acp]. Octanoyl-[acp] + Malonyl-[acyl-carrier protein] <=> 3-Oxodecanoyl-[acp] + CO2 + Acyl-carrier protein (R04960, EC 2.3.1.179, 2.3.1.41). Catalysed by 3-oxoacyl-[acyl-carrier-protein] synthase I: Sbal175_1607, Sbal175_3915; 3-oxoacyl-[acyl-carrier-protein] synthase II: Sbal175_2619, Sbal175_3918.
(14) 3-Oxodecanoyl-[acp] <=> (3R)-3-Hydroxydecanoyl-[acyl-carrier protein]. (3R)-3-Hydroxydecanoyl-[acyl-carrier protein] + NADP+ <=> 3-Oxodecanoyl-[acp] + NADPH (R04534, EC 1.1.1.100). Catalysed by 3-oxoacyl-[acyl-carrier protein] reductase: Sbal175_1387, Sbal175_2621, Sbal175_2830, Sbal175_3917, Sbal175_4181.
(15) (3R)-3-Hydroxydecanoyl-[acyl-carrier protein] <=> trans-Dec-2-enoyl-[acp]. (3R)-3-Hydroxydecanoyl-[acyl-carrier protein] <=> trans-Dec-2-enoyl-[acp] + H2O (R04535, EC 4.2.1.59). Catalysed by 3-hydroxyacyl-[acyl-carrier protein] dehydratase / trans-2-decenoyl-[acyl-carrier protein] isomerase: Sbal175_1763; 3-hydroxyacyl-[acyl-carrier-protein] dehydratase: Sbal175_2872.
(16) trans-Dec-2-enoyl-[acp] <=> Decanoyl-[acp]. Decanoyl-[acp] + NAD+ <=> trans-Dec-2-enoyl-[acp] + NADH + H+ (R04961, EC 1.3.1.9). Catalysed by enoyl-[acyl-carrier protein] reductase / trans-2-enoyl-CoA reductase (NAD+): Sbal175_2728.
(17) Decanoyl-[acp] + Malonyl-[acyl-carrier protein] => 3-Oxododecanoyl-[acp]. Decanoyl-[acp] + Malonyl-[acyl-carrier protein] <=> 3-Oxododecanoyl-[acp] + CO2 + Acyl-carrier protein (R04963, EC 2.3.1.179, 2.3.1.41). Catalysed by 3-oxoacyl-[acyl-carrier-protein] synthase I: Sbal175_1607, Sbal175_3915; 3-oxoacyl-[acyl-carrier-protein] synthase II: Sbal175_2619, Sbal175_3918.
(18) 3-Oxododecanoyl-[acp] <=> (3R)-3-Hydroxydodecanoyl-[acyl-carrier protein]. (3R)-3-Hydroxydodecanoyl-[acyl-carrier protein] + NADP+ <=> 3-Oxododecanoyl-[acp] + NADPH + H+ (R04964, EC 1.1.1.100). Catalysed by 3-oxoacyl-[acyl-carrier protein] reductase: Sbal175_1387, Sbal175_2621, Sbal175_2830, Sbal175_3917, Sbal175_4181.
(19) (3R)-3-Hydroxydodecanoyl-[acyl-carrier protein] <=> trans-Dodec-2-enoyl-[acp]. (3R)-3-Hydroxydodecanoyl-[acyl-carrier protein] <=> trans-Dodec-2-enoyl-[acp] + H2O (R04965, EC 4.2.1.59). Catalysed by 3-hydroxyacyl-[acyl-carrier protein] dehydratase / trans-2-decenoyl-[acyl-carrier protein] isomerase: Sbal175_1763; 3-hydroxyacyl-[acyl-carrier-protein] dehydratase: Sbal175_2872.
(20) trans-Dodec-2-enoyl-[acp] <=> Dodecanoyl-[acyl-carrier protein]. Dodecanoyl-[acyl-carrier protein] + NAD+ <=> trans-Dodec-2-enoyl-[acp] + NADH + H+ (R04724, EC 1.3.1.9). Catalysed by enoyl-[acyl-carrier protein] reductase / trans-2-enoyl-CoA reductase (NAD+): Sbal175_2728.
(21) Dodecanoyl-[acyl-carrier protein] + Malonyl-[acyl-carrier protein] => 3-Oxotetradecanoyl-[acp]. Dodecanoyl-[acyl-carrier protein] + Malonyl-[acyl-carrier protein] <=> 3-Oxotetradecanoyl-[acp] + CO2 + Acyl-carrier protein (R04726, EC 2.3.1.179, 2.3.1.41). Catalysed by 3-oxoacyl-[acyl-carrier-protein] synthase I: Sbal175_1607, Sbal175_3915; 3-oxoacyl-[acyl-carrier-protein] synthase II: Sbal175_2619, Sbal175_3918.
(22) 3-Oxotetradecanoyl-[acp] <=> (3R)-3-Hydroxytetradecanoyl-[acyl-carrier protein]. (3R)-3-Hydroxytetradecanoyl-[acyl-carrier protein] + NADP+ <=> 3-Oxotetradecanoyl-[acp] + NADPH + H+ (R04566, EC 1.1.1.100). Catalysed by 3-oxoacyl-[acyl-carrier protein] reductase: Sbal175_1387, Sbal175_2621, Sbal175_2830, Sbal175_3917, Sbal175_4181.
(23) (3R)-3-Hydroxytetradecanoyl-[acyl-carrier protein] <=> trans-Tetradec-2-enoyl-[acp]. (3R)-3-Hydroxytetradecanoyl-[acyl-carrier protein] <=> trans-Tetradec-2-enoyl-[acp] + H2O (R04568, EC 4.2.1.59). Catalysed by 3-hydroxyacyl-[acyl-carrier protein] dehydratase / trans-2-decenoyl-[acyl-carrier protein] isomerase: Sbal175_1763; 3-hydroxyacyl-[acyl-carrier-protein] dehydratase: Sbal175_2872.
(24) trans-Tetradec-2-enoyl-[acp] <=> Tetradecanoyl-[acp]. Tetradecanoyl-[acp] + NAD+ <=> trans-Tetradec-2-enoyl-[acp] + NADH + H+ (R04966, EC 1.3.1.9). Catalysed by enoyl-[acyl-carrier protein] reductase / trans-2-enoyl-CoA reductase (NAD+): Sbal175_2728.
(25) Tetradecanoyl-[acp] + Malonyl-[acyl-carrier protein] => 3-Oxohexadecanoyl-[acp]. Tetradecanoyl-[acp] + Malonyl-[acyl-carrier protein] <=> 3-Oxohexadecanoyl-[acp] + CO2 + Acyl-carrier protein (R04968, EC 2.3.1.179, 2.3.1.41). Catalysed by 3-oxoacyl-[acyl-carrier-protein] synthase I: Sbal175_1607, Sbal175_3915; 3-oxoacyl-[acyl-carrier-protein] synthase II: Sbal175_2619, Sbal175_3918.
(26) 3-Oxohexadecanoyl-[acp] <=> (3R)-3-Hydroxypalmitoyl-[acyl-carrier protein]. (3R)-3-Hydroxypalmitoyl-[acyl-carrier protein] + NADP+ <=> 3-Oxohexadecanoyl-[acp] + NADPH + H+ (R04543, EC 1.1.1.100). Catalysed by 3-oxoacyl-[acyl-carrier protein] reductase: Sbal175_1387, Sbal175_2621, Sbal175_2830, Sbal175_3917, Sbal175_4181.
(27) (3R)-3-Hydroxypalmitoyl-[acyl-carrier protein] <=> trans-Hexadec-2-enoyl-[acp]. (3R)-3-Hydroxypalmitoyl-[acyl-carrier protein] <=> trans-Hexadec-2-enoyl-[acp] + H2O (R04544, EC 4.2.1.59). Catalysed by 3-hydroxyacyl-[acyl-carrier protein] dehydratase / trans-2-decenoyl-[acyl-carrier protein] isomerase: Sbal175_1763; 3-hydroxyacyl-[acyl-carrier-protein] dehydratase: Sbal175_2872.
(28) trans-Hexadec-2-enoyl-[acp] <=> Hexadecanoyl-[acp]. Hexadecanoyl-[acp] + NAD+ <=> trans-Hexadec-2-enoyl-[acp] + NADH + H+ (R04969, EC 1.3.1.9). Catalysed by enoyl-[acyl-carrier protein] reductase / trans-2-enoyl-CoA reductase (NAD+): Sbal175_2728.

Reaction sequence 2 (genes listed for only part of it)
(1) Acetyl-CoA <=> Malonyl-CoA. ATP + Acetyl-CoA + HCO3- <=> ADP + Orthophosphate + Malonyl-CoA (R00742, EC 6.4.1.2). Catalysed by acetyl-CoA carboxylase biotin carboxyl carrier protein: Sbal175_3776.
(2) Malonyl-CoA => Malonyl-[acyl-carrier protein]. Malonyl-CoA + Acyl-carrier protein <=> CoA + Malonyl-[acyl-carrier protein] (R01626, EC 2.3.1.39). Catalysed by [acyl-carrier-protein] S-malonyltransferase: Sbal175_2622.
(3) From the substrate of step 1: Acetyl-CoA => Acetyl-[acyl-carrier protein]. Reaction R01624. No gene is listed for this step.
(4) Acetyl-[acyl-carrier protein] + Malonyl-[acyl-carrier protein] => Acetoacetyl-[acp]. Reaction R04355 (Sbal175_1607, Sbal175_3915, Sbal175_2619, Sbal175_3918), as in step 1 of reaction sequence 1.
* Alternative to steps 3-4: Acetyl-CoA + Malonyl-[acyl-carrier protein] => Acetoacetyl-[acp]. Acetyl-CoA + Malonyl-[acyl-carrier protein] <=> Acetoacetyl-[acp] + CoA + CO2 (R10707, EC 2.3.1.180). Catalysed by 3-oxoacyl-[acyl-carrier-protein] synthase III: Sbal175_1697, Sbal175_2623.

Further reactions
* Hexadecanoic acid => Palmitoyl-CoA. ATP + Hexadecanoic acid + CoA <=> AMP + Palmitoyl-CoA + Diphosphate (R01280, EC 6.2.1.3). Catalysed by long-chain-fatty-acid---CoA ligase: Sbal175_0083, Sbal175_2490, Sbal175_3309, Sbal175_3894.
* Acyl-[acyl-carrier protein] + Malonyl-[acyl-carrier protein] => 3-Oxoacyl-[acyl-carrier protein]. Acyl-[acyl-carrier protein] + Malonyl-[acyl-carrier protein] <=> 3-Oxoacyl-[acyl-carrier protein] + CO2 + Acyl-carrier protein (R02768, EC 2.3.1.179, 2.3.1.41). Catalysed by 3-oxoacyl-[acyl-carrier-protein] synthase I: Sbal175_1607, Sbal175_3915; 3-oxoacyl-[acyl-carrier-protein] synthase II: Sbal175_2619, Sbal175_3918.
* 3-Oxoacyl-[acyl-carrier protein] <=> (3R)-3-Hydroxyacyl-[acyl-carrier protein]. (3R)-3-Hydroxyacyl-[acyl-carrier protein] + NADP+ <=> 3-Oxoacyl-[acyl-carrier protein] + NADPH + H+ (R02767, EC 1.1.1.100). Catalysed by 3-oxoacyl-[acyl-carrier protein] reductase: Sbal175_1387, Sbal175_2621, Sbal175_2830, Sbal175_3917, Sbal175_4181.
* (3R)-3-Hydroxyacyl-[acyl-carrier protein] <=> trans-2,3-Dehydroacyl-[acyl-carrier protein]. (3R)-3-Hydroxyacyl-[acyl-carrier protein] <=> trans-2,3-Dehydroacyl-[acyl-carrier protein] + H2O (R10208, EC 4.2.1.59). Catalysed by 3-hydroxyacyl-[acyl-carrier protein] dehydratase / trans-2-decenoyl-[acyl-carrier protein] isomerase: Sbal175_1763; 3-hydroxyacyl-[acyl-carrier-protein] dehydratase: Sbal175_2872.
* trans-2,3-Dehydroacyl-[acyl-carrier protein] <=> Acyl-[acyl-carrier protein]. Acyl-[acyl-carrier protein] + NAD+ <=> trans-2,3-Dehydroacyl-[acyl-carrier protein] + NADH + H+ (R01403, EC 1.3.1.9). Catalysed by enoyl-[acyl-carrier protein] reductase / trans-2-enoyl-CoA reductase (NAD+): Sbal175_2728.
* Hexadecanoyl-[acp] + Malonyl-[acyl-carrier protein] => 3-Oxostearoyl-[acp]. Hexadecanoyl-[acp] + Malonyl-[acyl-carrier protein] <=> 3-Oxostearoyl-[acp] + Acyl-carrier protein + CO2 (R07762, EC 2.3.1.179, 2.3.1.41). Catalysed by 3-oxoacyl-[acyl-carrier-protein] synthase I: Sbal175_1607, Sbal175_3915; 3-oxoacyl-[acyl-carrier-protein] synthase II: Sbal175_2619, Sbal175_3918.
* 3-Oxostearoyl-[acp] <=> (3R)-3-Hydroxyoctadecanoyl-[acyl-carrier protein]. 3-Oxostearoyl-[acp] + NADPH + H+ <=> (3R)-3-Hydroxyoctadecanoyl-[acyl-carrier protein] + NADP+ (R07763, EC 1.1.1.100). Catalysed by 3-oxoacyl-[acyl-carrier protein] reductase: Sbal175_1387, Sbal175_2621, Sbal175_2830, Sbal175_3917, Sbal175_4181.
* (3R)-3-Hydroxyoctadecanoyl-[acyl-carrier protein] <=> (2E)-Octadecenoyl-[acp]. (3R)-3-Hydroxyoctadecanoyl-[acyl-carrier protein] <=> (2E)-Octadecenoyl-[acp] + H2O (R07764, EC 2.3.1.-, 4.2.1.-). Catalysed by 3-hydroxyacyl-[acyl-carrier-protein] dehydratase: Sbal175_2872.
* trans-Dec-2-enoyl-[acp] <=> cis-Dec-3-enoyl-[acp] (R07639, EC 5.3.3.14). Catalysed by 3-hydroxyacyl-[acyl-carrier protein] dehydratase / trans-2-decenoyl-[acyl-carrier protein] isomerase: Sbal175_1763.
* Long-chain fatty acid => Long-chain acyl-CoA. ATP + Long-chain fatty acid + CoA <=> AMP + Diphosphate + Long-chain acyl-CoA (R00390, EC 6.2.1.3). Catalysed by long-chain-fatty-acid---CoA ligase: Sbal175_0083, Sbal175_2490, Sbal175_3309, Sbal175_3894.

Other genes on the map
* Sbal175_2620: Acyl carrier protein [K02078]
* Sbal175_3903: acyl carrier protein, putative [K02078]
* Sbal175_3904: Acyl carrier protein [K02078]

This pathway is Fatty acid biosynthesis - Shewanella baltica BA175.
KEGG pathway sbb00061
Class: Metabolism > Lipid metabolism

Modules complete in this genome
* beta-Oxidation, acyl-CoA synthesis (M00086)
* Fatty acid biosynthesis, elongation (M00083)
